AGORA2 Mycobacterium abscessus 3A 0122 R: Glycine, serine, alanine, and threonine metabolism
Organism: Mycobacterium abscessus 3A 0122 R
18 reactions and 28 genes.
Reactions are grouped by the subsystem they have in other AGORA2 strains.

- ammonioacetone + Water + O2 → Hydrogen peroxide + methylglyoxal + Ammonium in the cytoplasm. Aminoacetone:Oxygen Oxidoreductase (Deaminating) (Flavin-Containing) (EC 1.4.3.21, 1.4.3.4, 1.4.3.6), encoded by HJ87_RS03500.
- L-aspartate + ATP → 4-Phospho-L-aspartate + ADP in the cytoplasm. aspartate kinase, irreversible, encoded by 1001715.3.361.peg.
- L-Aspartate 4-semialdehyde + Nicotinamide adenine dinucleotide phosphate + hydrogenphosphate ⇌ 4-Phospho-L-aspartate + proton + Nicotinamide adenine dinucleotide phosphate - reduced in the cytoplasm. aspartate-semialdehyde dehydrogenase (EC 1.2.1.11), encoded by 1001715.3.362_2.peg.
- Choline sulfate + Water → Choline + proton + sulfate in the cytoplasm. Choline sulfate sulfohydrolase (EC 3.1.6.6), encoded by HJ87_RS02205.
- Choline + Nicotinamide adenine dinucleotide → betaine aldehyde + proton + Nicotinamide adenine dinucleotide - reduced in the cytoplasm. choline dehydrogenase (EC 1.1.1.-, 1.1.1.1), encoded by HJ87_RS23880 or HJ87_RS05370 or HJ87_RS20805.
- L-homoserine + Nicotinamide adenine dinucleotide ⇌ L-Aspartate 4-semialdehyde + proton + Nicotinamide adenine dinucleotide - reduced in the cytoplasm. homoserine dehydrogenase (NADH) (EC 1.1.1.3), encoded by 1001715.3.1421.peg.
- L-homoserine + Nicotinamide adenine dinucleotide phosphate ⇌ L-Aspartate 4-semialdehyde + proton + Nicotinamide adenine dinucleotide phosphate - reduced in the cytoplasm. homoserine dehydrogenase (NADPH) (EC 1.1.1.3), encoded by 1001715.3.1421.peg.
- ATP + L-homoserine → ADP + proton + O-phosphonato-L-homoserine(2-) in the cytoplasm. homoserine kinase (EC 2.7.1.39), encoded by 1001715.3.1423_6.peg.
- Water + O-phosphonato-L-homoserine(2-) → hydrogenphosphate + L-threonine in the cytoplasm. Threonine Synthase (EC 4.2.3.1), encoded by 1001715.3.1422.peg.
- L-threonine → 2-Oxobutanoate + Ammonium in the cytoplasm. L-Threonine Deaminase (EC 4.3.1.19), encoded by 1001715.3.1189_1.peg or 1001715.3.2766_1.peg.
- 3-Phospho-D-glycerate + Nicotinamide adenine dinucleotide ⇌ 3-phosphonatooxypyruvate(3-) + proton + Nicotinamide adenine dinucleotide - reduced in the cytoplasm. 3-Phospho-D-glycerateNAD+ 2-oxidoreductase (EC 1.1.1.95), encoded by 1001715.3.3390.peg or 1001715.3.4633.peg or 1001715.3.4711.peg.
- 3-phosphonatooxypyruvate(3-) + L-glutamate → 2-Oxoglutarate + O-Phospho-L-serine in the cytoplasm. Phosphoserine Transaminase (EC 2.6.1.52), encoded by 1001715.3.1017_2.peg.
- Water + O-Phospho-L-serine → hydrogenphosphate + L-serine in the cytoplasm. Phosphoserine Phosphatase (L-Serine) (EC 3.1.3.3), encoded by 1001715.3.2486_4.peg or 1001715.3.3479_4.peg or 1001715.3.4289_4.peg or 1001715.3.454_4.peg.
- L-serine + 5,6,7,8-Tetrahydrofolate ⇌ Glycine + Water + 5,10-Methylenetetrahydrofolate in the cytoplasm. Glycine Hydroxymethyltransferase, Reversible (EC 2.1.2.1), encoded by 1001715.3.1226.peg.
- Glycine + proton + Lipoylprotein → S-Aminomethyldihydrolipoylprotein + Carbon dioxide in the cytoplasm. glycine-cleavage complex (EC 1.4.4.2), encoded by HJ87_RS13410.
- S-Aminomethyldihydrolipoylprotein + 5,6,7,8-Tetrahydrofolate → Dihydrolipolprotein + 5,10-Methylenetetrahydrofolate + Ammonium in the cytoplasm. glycine cleavage complex (EC 2.1.2.10), encoded by HJ87_RS15625 and HJ87_RS13435.
- Dihydrolipolprotein + Nicotinamide adenine dinucleotide → proton + Lipoylprotein + Nicotinamide adenine dinucleotide - reduced in the cytoplasm. glycine-cleavage complex (EC 1.8.1.4), encoded by HJ87_RS06755 or HJ87_RS03885 or (HJ87_RS13435 and HJ87_RS13410) or unknown genes and HJ87_RS13435).
- Water + O2 + Sarcosine → formaldehyde + Glycine + Hydrogen peroxide in the cytoplasm. sarcosine oxidase (EC 1.5.3.1), encoded by (HJ87_RS27195 or HJ87_RS00915) and unknown gene.